Path2Models BMID000000142401: Lysine degradation
Organism: Staphylococcus pseudintermedius (strain ED99)
6 reactions and 6 genes.
The model assigns no subsystems; reactions are grouped by the KEGG pathway of their KEGG reaction, so a group may be only a fragment of its pathway. Arrows are two-way because the pipeline did not curate directions.

1. (S)-3-Hydroxybutanoyl-CoA:NAD+ oxidoreductase, EC 1.1.1.157, 1.1.1.211, 1.1.1.35
   H(+) + NADH(2-) + acetoacetyl-CoA(4-) <-> (S)-3-hydroxybutanoyl-CoA(4-) + NAD(+)  (intracellular)
   Genes: SPSE_0173

2. Acetyl-CoA:acetyl-CoA C-acetyltransferase, EC 2.3.1.16, 2.3.1.9
   CoA + acetoacetyl-CoA(4-) <-> 2 acetyl-CoA(4-)  (intracellular)
   Genes: SPSE_2197

3. D-Lysine:2-oxocarboxylate aminotransferase, EC 2.6.1.21
   a 2-oxocarboxylate + D-lysinium(1+) <-> a D-amino acid + 6-amino-2-oxohexanoic acid zwitterion  (intracellular)
   Genes: SPSE_1043

4. 2-Oxoadipate:lipoamde 2-oxidoreductase(decarboxylating and acceptor-succinylating), EC 1.2.4.2
   2 H(+) + 2-oxoadipate(2-) + Enzyme N6-(lipoyl)lysine <-> CO(2) + [Dihydrolipoyllysine-residue succinyltransferase] S-glutaryldihydrolipoyllysine  (intracellular)
   Genes: SPSE_1372

5. Glutaryl-CoA:dihydrolipoamide S-succinyltransferase, EC 2.3.1.61
   dihydrolipoylprotein + glutaryl-CoA(5-) <-> CoA + [Dihydrolipoyllysine-residue succinyltransferase] S-glutaryldihydrolipoyllysine  (intracellular)
   Genes: SPSE_1373

6. Glutaryl-CoA:(acceptor) 2,3-oxidoreductase (decarboxylating), EC 1.3.8.6, 1.3.99.7
   CO(2) + crotonoyl-CoA(4-) + a reduced electron-transfer flavoprotein <-> Electron-transferring flavoprotein + glutaryl-CoA(5-)  (intracellular)
   Genes: SPSE_0174

Genes: SPSE_0173, SPSE_2197, SPSE_1043, SPSE_1372, SPSE_0174, SPSE_1373